One subsystem of AGORA2 Enterococcus faecium UAA1433, a genome-scale metabolic model of Enterococcus faecium UAA1433, version 2.01: 4 reactions and 6 genes.

reaction | equation | compartment | EC | gene rule | PMID
Ferroxidase | 4 Fe2+ + 4 proton + O2 → 4 Fe3+ + 2 Water | cytosol | 1.16.3.1 | UA5_RS04090 or UA5_RS07965 | -
GTP diphosphokinase | ATP + GTP → AMP + Guanosine 3-diphosphate 5-triphosphate + proton | cytosol | 2.7.6.5 | (UA5_RS06620 or UA5_RS14710) or UA5_RS06730 | -
Riboflavin Kinase | ATP + Riboflavin → ADP + FMN + proton | cytosol | 2.7.1.26 | 1158554.3.1633_17_19.peg | -
FMN Adenylyltransferase | ATP + FMN + proton → Flavin adenine dinucleotide oxidized + Diphosphate | cytosol | 2.7.7.2 | 1158554.3.1633_17_19.peg | -

Genes: UA5_RS04090, UA5_RS07965, 1158554.3.1633_17_19.peg, UA5_RS06620, UA5_RS14710, UA5_RS06730

Subsystem: Vitamin B2 metabolism